Cationic antimicrobial peptide (CAMP) resistance - Enterobacter sp. JJBC
KEGG pathway entj01503
Organism: Enterobacter sp. JJBC (Prokaryotes > Bacteria > Enterobacteria > Enterobacter)
Projected from a reference pathway through KEGG orthologs, so not all of it need apply to this organism.
Only part of this genome's gene assignments is listed here.
Class: Human Diseases > Drug resistance: antimicrobial

Interactions and regulation (reference wiring, genes placed by orthology)
* C18G peptide activates phoQ.
* phoQ activates phoP.
* phoP induces expression of pagP.
* pmrA induces expression of eptA.
* sapA binds sapB.
* sapD binds sapB.
* sapF binds sapC.
* nlpE activates cpxA.
* acrA binds tolC.
* lpxA activates KDO2-lipid A.
* marA induces expression of acrA and tolC.

Genes
* lpxA (RY075_04710): UDP-N-acetylglucosamine acyltransferase [K00677; EC 2.3.1.129]
* amiB (RY075_02690): N-acetylmuramoyl-L-alanine amidase [K01448; EC 3.5.1.28]
* amiA (RY075_16420): N-acetylmuramoyl-L-alanine amidase [K01448; EC 3.5.1.28]
* amiC (RY075_18390): N-acetylmuramoyl-L-alanine amidase [K01448; EC 3.5.1.28]
* acrA (RY075_05685): multidrug efflux RND transporter periplasmic adaptor subunit AcrA [K03585]
* dsbA (RY075_22995): protein dithiol oxidoreductase (disulfide-forming) [K03673; EC 1.8.4.15]
* eptA (RY075_10075): lipid A ethanolaminephosphotransferase [K03760; EC 2.7.8.43]
* degP (RY075_04620): serine protease Do [K04771; EC 3.4.21.107]
* nlpE (RY075_04770): copper homeostasis protein (lipoprotein) [K06079]
* phoQ (RY075_08855): two-component system, OmpR family, sensor histidine kinase PhoQ [K07637; EC 2.7.13.3]
* cpxA (RY075_22720): two-component system, OmpR family, sensor histidine kinase CpxA [K07640; EC 2.7.13.3]
* phoP (RY075_08860): two-component system, OmpR family, response regulator PhoP [K07660]
* pmrA (RY075_20500): two-component system, OmpR family, response regulator BasR [K07771]
* tolC (RY075_19830): outer membrane protein [K12340]
* pagP (RY075_06495): lipid IVA palmitoyltransferase [K12973; EC 2.3.1.251]
* pagP (RY075_14800): lipid IVA palmitoyltransferase [K12973; EC 2.3.1.251]
* eptB (RY075_01225): KDO II ethanolaminephosphotransferase [K12975; EC 2.7.8.42]
* marA (RY075_11530): AraC family transcriptional regulator, mar-sox-rob regulon activator [K13632]
* sapA (RY075_12760): cationic peptide transport system substrate-binding protein [K19226]
* sapB (RY075_12765): cationic peptide transport system permease protein [K19227]
* sapC (RY075_12770): cationic peptide transport system permease protein [K19228]
* sapD (RY075_12775): cationic peptide transport system ATP-binding protein [K19229]
* sapF (RY075_12780): cationic peptide transport system ATP-binding protein [K19230]
